One subsystem of EL (cumbof/muODE), a genome-scale metabolic model of an organism or community that the file does not name: 3 reactions and 2 genes.

- H2O + UDP-N-acetylglucosamine => UDP + N-Acetyl-D-mannosamine in the cytosol. UDP-N-acetyl-D-glucosamine 2-epimerase (EC 5.1.3.14), no gene assigned.
- UDP-N-acetylglucosamine <=> UDP-N-acetyl-D-mannosamine in the cytosol. UDP-N-acetyl-D-glucosamine 2-epimerase (EC 5.1.3.14), encoded by CP001726_1_1599 or CP001726_1_2436.
- H2O + UDP-N-acetyl-D-mannosamine => UDP + N-Acetyl-D-mannosamine in the cytosol. N-acetyl-D-mannosamine N-acetylmannosaminohydrolase (EC 5.1.3.14), encoded by CP001726_1_1599 or CP001726_1_2436.

Subsystem: Escherichia coli serotype O:85/Salmonella enterica serotype O:17 O antigen biosynthesis